SRR9275445.asm1 (Gibbons-Lab/2021_microbiome_course_data): PEP-dependent transporter
Organism: an organism or community that the file does not name
3 reactions and 2 genes.
The model file names no subsystems; reactions are grouped by the subsystem or pathway that their identifiers have in BiGG, VMH, KEGG or MetaCyc, so a group may be only a fragment of its pathway.

1. FUCpts
   L-fuculose [extracellular space] + Phosphoenolpyruvate [cytosol] → L-Fuculose 1-phosphate [cytosol] + Pyruvate [cytosol]

2. GLCADpts
   Alpha D-glucose [extracellular space] + Phosphoenolpyruvate [cytosol] → Alpha-D-glucose 6 phosphate [cytosol] + Pyruvate [cytosol]
   Genes: k141_15_52

3. D-sorbitol transport via PEP:Pyr PTS (SBTpts)
   Phosphoenolpyruvate [cytosol] + D-Sorbitol [extracellular space] → Pyruvate [cytosol] + D-Sorbitol 6-phosphate [cytosol]
   Genes: k141_63_8